One subsystem of 1260223.3 (emmamglass/PATHGENN), a genome-scale metabolic model of Chlamydia trachomatis IU888: 6 reactions and 1 gene.
The model file names no subsystems; reactions are grouped by the subsystem or pathway that their identifiers have in BiGG, VMH, KEGG or MetaCyc, so a group may be only a fragment of its pathway.
Identifiers like cpau:EHF44_27625 are KEGG genes, often of other species, which seem to stand in for this genome's matching genes.

1. 3-Hydroxyacyl-Coa Dehydrogenase (C16:0), EC 1.1.1.211, 1.1.1.35
   3-Oxopalmitoyl-CoA + NADH + H+ <=> (S)-3-Hydroxyhexadecanoyl-CoA + NAD  (cytosol)
   Genes: cpau:EHF44_27625

2. 3-Hydroxyacyl-Coa Dehydrogenase (C8:0), EC 1.1.1.211, 1.1.1.35
   3-Oxooctanoyl-CoA + NADH + H+ <=> (S)-Hydroxyoctanoyl-CoA + NAD  (cytosol)
   Genes: cpau:EHF44_27625

3. 3-Hydroxyacyl-Coa Dehydrogenase (C10:0), EC 1.1.1.211, 1.1.1.35
   3-Oxodecanoyl-CoA + NADH + H+ <=> (S)-Hydroxydecanoyl-CoA + NAD  (cytosol)
   Genes: cpau:EHF44_27625

4. 3-Hydroxyacyl-Coa Dehydrogenase (C12:0), EC 1.1.1.211, 1.1.1.35
   3-Oxododecanoyl-CoA + NADH + H+ <=> (S)-3-Hydroxydodecanoyl-CoA + NAD  (cytosol)
   Genes: cpau:EHF44_27625

5. 3-Hydroxyacyl-Coa Dehydrogenase (C6:0), EC 1.1.1.211, 1.1.1.35
   3-Oxohexanoyl-CoA + NADH + H+ <=> (S)-Hydroxyhexanoyl-CoA + NAD  (cytosol)
   Genes: cpau:EHF44_27625

6. 3-Hydroxyacyl-Coa Dehydrogenase (C14:0), EC 1.1.1.211, 1.1.1.35
   3-Oxotetradecanoyl-CoA + NADH + H+ <=> (S)-3-Hydroxytetradecanoyl-CoA + NAD  (cytosol)
   Genes: cpau:EHF44_27625

Subsystem: Fatty acid elongation